# Biosynthesis of cofactors - Anoxybacillus sp. B7M1 (part 2 of 2)
KEGG pathway anl01240
Organism: Anoxybacillus sp. B7M1 (Prokaryotes > Bacteria > Bacilli > Anoxybacillus)
The steps and any description are KEGG's general ones. This genome's genes are matched to them by orthology.

## Cobalamin biosynthesis, anaerobic, uroporphyrinogen III => sirohydrochlorin => cobyrinate a,c-diamide (module M00924, partly present)
5) Cobalt-factor III => Cobalt-precorrin 4. S-Adenosyl-L-methionine + Cobalt-factor III + Reduced acceptor <=> S-Adenosyl-L-homocysteine + Cobalt-precorrin 4 + Acceptor (R11580, EC 2.1.1.272). Catalysed by cobalt-factor III methyltransferase: cobJ (GFC29_744).
6) Cobalt-precorrin 4 => Cobalt-precorrin 5A. Cobalt-precorrin 4 + S-Adenosyl-L-methionine <=> Cobalt-precorrin 5A + S-Adenosyl-L-homocysteine (R05810, EC 2.1.1.271). Catalysed by precorrin-4/cobalt-precorrin-4 C11-methyltransferase: cobM (GFC29_751).
7) Cobalt-precorrin 5A => Cobalt-precorrin 5B. Cobalt-precorrin 5A + H2O <=> Cobalt-precorrin 5B + Acetaldehyde (R07772, EC 3.7.1.12). Catalysed by cobalt-precorrin 5A hydrolase: GFC29_752.
8) Cobalt-precorrin 5B => Cobalt-precorrin 6. Cobalt-precorrin 5B + S-Adenosyl-L-methionine <=> Cobalt-precorrin 6 + S-Adenosyl-L-homocysteine (R07773, EC 2.1.1.195). Catalysed by cobalt-precorrin-5B (C1)-methyltransferase: cbiD (GFC29_748).
9) Cobalt-precorrin 6 => Cobalt-dihydro-precorrin 6. Cobalt-precorrin 6 + NADH + H+ <=> Cobalt-dihydro-precorrin 6 + NAD+ (R05812, EC 1.3.1.106). Catalysed by precorrin-6A/cobalt-precorrin-6A reductase: cobK (GFC29_746).
10) Cobalt-dihydro-precorrin 6 => Cobalt-precorrin 7. Cobalt-dihydro-precorrin 6 + S-Adenosyl-L-methionine <=> Cobalt-precorrin 7 + S-Adenosyl-L-homocysteine + CO2 (R07774, EC 2.1.1.196). Catalysed by precorrin-6B C5,15-methyltransferase / cobalt-precorrin-6B C5,C15-methyltransferase: cbiT (GFC29_749).
11) Cobalt-precorrin 7 => Cobalt-precorrin 8. Cobalt-precorrin 7 + S-Adenosyl-L-methionine <=> Cobalt-precorrin 8 + S-Adenosyl-L-homocysteine (R07775, EC 2.1.1.289). Catalysed by precorrin-6B C5,15-methyltransferase / cobalt-precorrin-6B C5,C15-methyltransferase: cbiT.
12) Cobalt-precorrin 8 <=> Cobyrinate (R05814, EC 5.4.99.60). Catalysed by precorrin-8X/cobalt-precorrin-8 methylmutase: GFC29_747.
13) Cobyrinate => Cob(II)yrinate a,c diamide. Cobyrinate + 2 L-Glutamine + 2 ATP + 2 H2O <=> Cob(II)yrinate a,c diamide + 2 L-Glutamate + 2 ADP + 2 Orthophosphate (R05815, EC 6.3.5.11). Catalysed by cobyrinic acid a,c-diamide synthase: cobB (GFC29_753).

## Heme biosynthesis, plants and bacteria, glutamate => heme (module M00121, partly present)
1) L-Glutamate => L-Glutamyl-tRNA(Glu). tRNA(Glu) + L-Glutamate + ATP <=> L-Glutamyl-tRNA(Glu) + Diphosphate + AMP (R05578, EC 6.1.1.24). Catalysed by nondiscriminating glutamyl-tRNA synthetase: gltX (GFC29_2865).
2) L-Glutamyl-tRNA(Glu) => (S)-4-Amino-5-oxopentanoate. Reaction R04109 (hemA), as in step 1 of module M00926.
3) (S)-4-Amino-5-oxopentanoate => 5-Aminolevulinate. Reaction R02272 (hemL), as in step 2 of module M00926.
4) 5-Aminolevulinate => Porphobilinogen. Reaction R00036 (GFC29_1931), as in step 3 of module M00926.
5) Porphobilinogen => Hydroxymethylbilane. Reaction R00084 (hemC), as in step 4 of module M00926.
6) Hydroxymethylbilane => Uroporphyrinogen III. Reaction R03165 (GFC29_1932, GFC29_728), as in step 5 of module M00926.
7) Uroporphyrinogen III => Coproporphyrinogen III. Reaction R03197 (hemE), as in step 6 of module M00926.
8) Coproporphyrinogen III => Protoporphyrinogen IX. Coproporphyrinogen III + 2 S-Adenosyl-L-methionine <=> Protoporphyrinogen IX + 2 CO2 + 2 L-Methionine + 2 5'-Deoxyadenosine (R06895, EC 1.3.98.3). Catalysed by oxygen-independent coproporphyrinogen III oxidase: GFC29_1775, hemZ (GFC29_3518).
9) Protoporphyrinogen IX => Protoporphyrin. Protoporphyrinogen IX + 3 Oxygen <=> Protoporphyrin + 3 Hydrogen peroxide (R03222, EC 1.3.3.4). Catalysed by protoporphyrinogen/coproporphyrinogen III oxidase: hemG.
10) Protoporphyrin => Heme. Protoporphyrin + Fe2+ <=> Heme + 2 H+ (R00310, EC 4.98.1.1). Catalysed by protoporphyrin/coproporphyrin ferrochelatase: hemH.

## Pimeloyl-ACP biosynthesis, BioC-BioH pathway, malonyl-ACP => pimeloyl-ACP (module M00572, partly present)
1) Malonyl-[acyl-carrier protein] => Malonyl-[acp] methyl ester. Reaction R09543. No gene is listed for this step.
2) Malonyl-[acp] methyl ester => 3-Ketoglutaryl-[acp] methyl ester. Malonyl-[acp] methyl ester + Malonyl-[acyl-carrier protein] <=> 3-Ketoglutaryl-[acp] methyl ester + CO2 + Acyl-carrier protein (R10115, EC 2.3.1.179). Catalysed by 3-oxoacyl-[acyl-carrier-protein] synthase II: fabF (GFC29_3625).
3) 3-Ketoglutaryl-[acp] methyl ester => 3-Hydroxyglutaryl-[acp] methyl ester. 3-Ketoglutaryl-[acp] methyl ester + NADPH + H+ <=> 3-Hydroxyglutaryl-[acp] methyl ester + NADP+ (R10116, EC 1.1.1.100). Catalysed by 3-oxoacyl-[acyl-carrier protein] reductase: GFC29_200, GFC29_2037, fabG (GFC29_360), GFC29_461.
4) 3-Hydroxyglutaryl-[acp] methyl ester => Enoylglutaryl-[acp] methyl ester. 3-Hydroxyglutaryl-[acp] methyl ester <=> Enoylglutaryl-[acp] methyl ester + H2O (R10117, EC 4.2.1.59). Catalysed by 3-hydroxyacyl-[acyl-carrier-protein] dehydratase: fabZ (GFC29_2585).
5) Enoylglutaryl-[acp] methyl ester => Glutaryl-[acp] methyl ester. Enoylglutaryl-[acp] methyl ester + NADPH + H+ <=> Glutaryl-[acp] methyl ester + NADP+ (R10118, EC 1.3.1.10). Catalysed by enoyl-[acyl-carrier protein] reductase I: fabI (GFC29_3653).
6) Glutaryl-[acp] methyl ester => 3-Ketopimeloyl-[acp] methyl ester. Glutaryl-[acp] methyl ester + Malonyl-[acyl-carrier protein] <=> 3-Ketopimeloyl-[acp] methyl ester + CO2 + Acyl-carrier protein (R10119, EC 2.3.1.179). Catalysed by 3-oxoacyl-[acyl-carrier-protein] synthase II: fabF.
7) 3-Ketopimeloyl-[acp] methyl ester => 3-Hydroxypimeloyl-[acp] methyl ester. 3-Ketopimeloyl-[acp] methyl ester + NADPH + H+ <=> 3-Hydroxypimeloyl-[acp] methyl ester + NADP+ (R10120, EC 1.1.1.100). Catalysed by 3-oxoacyl-[acyl-carrier protein] reductase: GFC29_200, GFC29_2037, fabG, GFC29_461.
8) 3-Hydroxypimeloyl-[acp] methyl ester => Enoylpimeloyl-[acp] methyl ester. 3-Hydroxypimeloyl-[acp] methyl ester <=> Enoylpimeloyl-[acp] methyl ester + H2O (R10121, EC 4.2.1.59). Catalysed by 3-hydroxyacyl-[acyl-carrier-protein] dehydratase: fabZ.
9) Enoylpimeloyl-[acp] methyl ester => Pimeloyl-[acyl-carrier protein] methyl ester. Enoylpimeloyl-[acp] methyl ester + NADPH + H+ <=> Pimeloyl-[acyl-carrier protein] methyl ester + NADP+ (R10122, EC 1.3.1.10). Catalysed by enoyl-[acyl-carrier protein] reductase I: fabI.
10) Pimeloyl-[acyl-carrier protein] methyl ester => Pimeloyl-[acyl-carrier protein]. Reaction R09725. No gene is listed for this step.

## Thiamine biosynthesis, prokaryotes, AIR (+ DXP/glycine) => TMP/TPP (module M00895, partly present)
1) Sulfur-carrier protein => Adenylyl-[sulfur-carrier protein]. Sulfur-carrier protein + ATP <=> Adenylyl-[sulfur-carrier protein] + Diphosphate (R07459, EC 2.7.7.73). Catalysed by sulfur carrier protein ThiS adenylyltransferase: GFC29_3503.
2) Adenylyl-[sulfur-carrier protein] => Thiocarboxy-[sulfur-carrier protein]. [Enzyme]-S-sulfanylcysteine + Adenylyl-[sulfur-carrier protein] + Reduced acceptor <=> AMP + Thiocarboxy-[sulfur-carrier protein] + [Enzyme]-cysteine + Acceptor (R07461, EC 2.8.1.4). Catalysed by tRNA uracil 4-sulfurtransferase: thiI (GFC29_2055).
3) New starting compound: Glycine => Iminoglycine. Glycine + Oxygen <=> Iminoglycine + Hydrogen peroxide (R07463, EC 1.4.3.19). Catalysed by glycine oxidase: thiO (GFC29_3500).
4) 1-Deoxy-D-xylulose 5-phosphate + Iminoglycine + Thiocarboxy-[sulfur-carrier protein] => 2-[(2R,5Z)-2-Carboxy-4-methylthiazol-5(2H)-ylidene]ethyl phosphate. 1-Deoxy-D-xylulose 5-phosphate + Iminoglycine + Thiocarboxy-[sulfur-carrier protein] <=> 2-[(2R,5Z)-2-Carboxy-4-methylthiazol-5(2H)-ylidene]ethyl phosphate + Sulfur-carrier protein + 2 H2O (R10247, EC 2.8.1.10). Catalysed by thiazole synthase: thiG (GFC29_3502).
5) 2-[(2R,5Z)-2-Carboxy-4-methylthiazol-5(2H)-ylidene]ethyl phosphate <=> 2-(2-Carboxy-4-methylthiazol-5-yl)ethyl phosphate (R09977, EC 5.3.99.10). Catalysed by thiazole tautomerase (transcriptional regulator TenI): GFC29_3499.
6) New starting compound: Aminoimidazole ribotide => 4-Amino-2-methyl-5-(phosphooxymethyl)pyrimidine. Aminoimidazole ribotide + S-Adenosyl-L-methionine <=> 4-Amino-2-methyl-5-(phosphooxymethyl)pyrimidine + 5'-Deoxyadenosine + L-Methionine + Formate + CO (R03472, EC 4.1.99.17). Catalysed by phosphomethylpyrimidine synthase: thiC (GFC29_3272).
7) 4-Amino-2-methyl-5-(phosphooxymethyl)pyrimidine => 4-Amino-5-hydroxymethyl-2-methylpyrimidine diphosphate. ATP + 4-Amino-2-methyl-5-(phosphooxymethyl)pyrimidine <=> ADP + 4-Amino-5-hydroxymethyl-2-methylpyrimidine diphosphate (R04509, EC 2.7.4.7). Catalysed by hydroxymethylpyrimidine/phosphomethylpyrimidine kinase: thiD (GFC29_1136).
8) 4-Amino-5-hydroxymethyl-2-methylpyrimidine diphosphate + 2-(2-Carboxy-4-methylthiazol-5-yl)ethyl phosphate => Thiamin monophosphate. 4-Amino-5-hydroxymethyl-2-methylpyrimidine diphosphate + 2-(2-Carboxy-4-methylthiazol-5-yl)ethyl phosphate <=> Thiamin monophosphate + Diphosphate + CO2 (R10712, EC 2.5.1.3). Catalysed by thiamine-phosphate pyrophosphorylase: thiE (GFC29_1135).
9) Thiamin monophosphate => Thiamin diphosphate. Reaction R00617. No gene is listed for this step.

## Cobalamin biosynthesis, aerobic, uroporphyrinogen III => precorrin 2 => cobyrinate a,c-diamide (module M00925, partly present)
1) Uroporphyrinogen III => Precorrin 2. Reaction R03194 (cobA), as in step 6 of module M00846.
2) Precorrin 2 => Precorrin 3A. S-Adenosyl-L-methionine + Precorrin 2 <=> S-Adenosyl-L-homocysteine + Precorrin 3A + H+ (R03948, EC 2.1.1.130). Catalysed by precorrin-2/cobalt-factor-2 C20-methyltransferase: cobI.
3) Precorrin 3A => Precorrin 3B. Reaction R05217. No gene is listed for this step.
4) Precorrin 3B => Precorrin 4. Reaction R05180. No gene is listed for this step.
5) Precorrin 4 => Precorrin 5. S-Adenosyl-L-methionine + Precorrin 4 <=> S-Adenosyl-L-homocysteine + Precorrin 5 (R05181, EC 2.1.1.133). Catalysed by precorrin-4/cobalt-precorrin-4 C11-methyltransferase: cobM.
6) Precorrin 5 => Precorrin 6X. Reaction R05219. No gene is listed for this step.
7) Precorrin 6X => Precorrin 6Y. Precorrin 6Y + NADP+ <=> Precorrin 6X + NADPH + H+ (R05150, EC 1.3.1.54). Catalysed by precorrin-6A/cobalt-precorrin-6A reductase: cobK.
8) Precorrin 6Y => Precorrin 8X. 2 S-Adenosyl-L-methionine + Precorrin 6Y <=> 2 S-Adenosyl-L-homocysteine + Precorrin 8X + CO2 (R05149, EC 2.1.1.132). Catalysed by precorrin-6B C5,15-methyltransferase / cobalt-precorrin-6B C5,C15-methyltransferase: cbiT.
9) Precorrin 8X <=> Hydrogenobyrinate (R05177, EC 5.4.99.61). Catalysed by precorrin-8X/cobalt-precorrin-8 methylmutase: GFC29_747.
10) Hydrogenobyrinate => Hydrogenobyrinate a,c diamide. Hydrogenobyrinate + 2 L-Glutamine + 2 ATP + 2 H2O <=> Hydrogenobyrinate a,c diamide + 2 Orthophosphate + 2 L-Glutamate + 2 ADP (R05224, EC 6.3.5.9). Catalysed by cobyrinic acid a,c-diamide synthase: cobB.
11) Hydrogenobyrinate a,c diamide => Cob(II)yrinate a,c diamide. Reaction R05227. No gene is listed for this step.

## De novo pyrimidine biosynthesis, glutamine (+ PRPP) => UMP (module M00051, partly present)
1) L-Glutamine => Carbamoyl phosphate. 2 ATP + L-Glutamine + HCO3- + H2O <=> 2 ADP + Orthophosphate + L-Glutamate + Carbamoyl phosphate (R00575, EC 6.3.5.5). Catalysed by carbamoyl-phosphate synthase large subunit: carB (GFC29_328), carB (GFC29_3616); carbamoyl-phosphate synthase small subunit: carA (GFC29_327), carA (GFC29_3615).
2) Carbamoyl phosphate => N-Carbamoyl-L-aspartate. Carbamoyl phosphate + L-Aspartate <=> Orthophosphate + N-Carbamoyl-L-aspartate (R01397, EC 2.1.3.2). Catalysed by aspartate carbamoyltransferase catalytic subunit: pyrB (GFC29_325).
3) N-Carbamoyl-L-aspartate => (S)-Dihydroorotate. (S)-Dihydroorotate + H2O <=> N-Carbamoyl-L-aspartate (R01993, EC 3.5.2.3). Catalysed by dihydroorotase: pyrC (GFC29_326).
4) (S)-Dihydroorotate => Orotate. (S)-Dihydroorotate + NAD+ <=> Orotate + H+ + NADH (R01869, EC 1.3.1.14). Catalysed by dihydroorotate dehydrogenase electron transfer subunit: GFC29_329; dihydroorotate dehydrogenase (NAD+) catalytic subunit: GFC29_330.
5) Orotate + 5-Phospho-alpha-D-ribose 1-diphosphate => Orotidine 5'-phosphate. Orotidine 5'-phosphate + Diphosphate <=> Orotate + 5-Phospho-alpha-D-ribose 1-diphosphate (R01870, EC 2.4.2.10). Catalysed by orotate phosphoribosyltransferase: pyrE (GFC29_332).
6) Orotidine 5'-phosphate => UMP. Orotidine 5'-phosphate <=> UMP + CO2 (R00965, EC 4.1.1.23). Catalysed by orotidine-5'-phosphate decarboxylase: pyrF (GFC29_331).

## NAD biosynthesis, tryptophan => quinolinate => NAD (module M00912, partly present)
1) L-Tryptophan => L-Formylkynurenine. L-Tryptophan + Oxygen <=> L-Formylkynurenine (R00678, EC 1.13.11.11). Catalysed by tryptophan 2,3-dioxygenase: kynA (GFC29_647).
2) L-Formylkynurenine => L-Kynurenine. L-Formylkynurenine + H2O <=> Formate + L-Kynurenine (R01959, EC 3.5.1.9). Catalysed by arylformamidase: GFC29_1605, kynB (GFC29_646).
3) L-Kynurenine => 3-Hydroxy-L-kynurenine. Reaction R01960. No gene is listed for this step.
4) 3-Hydroxy-L-kynurenine => 3-Hydroxyanthranilate. 3-Hydroxy-L-kynurenine + H2O <=> 3-Hydroxyanthranilate + L-Alanine (R02668, EC 3.7.1.3). Catalysed by kynureninase: kynU (GFC29_645).
5) 3-Hydroxyanthranilate => 2-Amino-3-carboxymuconate semialdehyde. Reaction R02665. No gene is listed for this step.
6) 2-Amino-3-carboxymuconate semialdehyde => Quinolinate. Quinolinate + H2O <=> 2-Amino-3-carboxymuconate semialdehyde (R04293). Non-enzymatic.
7) Quinolinate => Nicotinate D-ribonucleotide. Reaction R03348 (nadC), as in step 3 of module M00115.
8) Nicotinate D-ribonucleotide => Deamino-NAD+. Reaction R03005 (nadD), as in step 4 of module M00115.
9) Deamino-NAD+ => NAD+. Reaction R00189 (nadE), as in step 5 of module M00115.

## Further reactions
2-Methoxy-6-all-trans-polyprenyl-1,4-benzoquinol => 5-Methoxy-2-methyl-3-(all-trans-polyprenyl)benzene-1,4-diol. S-Adenosyl-L-methionine + 2-Methoxy-6-all-trans-polyprenyl-1,4-benzoquinol <=> S-Adenosyl-L-homocysteine + 5-Methoxy-2-methyl-3-(all-trans-polyprenyl)benzene-1,4-diol (R09737, EC 2.1.1.201). Catalysed by demethylmenaquinone methyltransferase / 2-methoxy-6-polyprenyl-1,4-benzoquinol methylase: menG.
D-Fructose 6-phosphate => D-Mannose 6-phosphate. D-Mannose 6-phosphate <=> D-Fructose 6-phosphate (R00772, EC 5.3.1.8). Catalysed by mannose-6-phosphate isomerase: manA (GFC29_2564), manA (GFC29_2574).
D-Glucose 1-phosphate => UDP-glucose. UTP + D-Glucose 1-phosphate <=> Diphosphate + UDP-glucose (R00289, EC 2.7.7.9). Catalysed by UTP--glucose-1-phosphate uridylyltransferase: galU (GFC29_3199).
UDP-glucose => UDP-glucuronate. UDP-glucose + H2O + 2 NAD+ <=> UDP-glucuronate + 2 NADH + 2 H+ (R00286, EC 1.1.1.22). Catalysed by UDPglucose 6-dehydrogenase: ywqF (GFC29_2530), GFC29_3659.
2-Oxo-3-hydroxy-4-phosphobutanoate <=> O-Phospho-4-hydroxy-L-threonine. O-Phospho-4-hydroxy-L-threonine + 2-Oxoglutarate <=> 2-Oxo-3-hydroxy-4-phosphobutanoate + L-Glutamate (R05085, EC 2.6.1.52). Catalysed by phosphoserine aminotransferase: serC (GFC29_3524).
Thiamin monophosphate => Thiamine. Thiamin monophosphate + H2O <=> Thiamine + Orthophosphate (R02135, EC 3.1.3.1). Catalysed by alkaline phosphatase: GFC29_1369.
Thiamine => Thiamin diphosphate. ATP + Thiamine <=> AMP + Thiamin diphosphate (R00619, EC 2.7.6.2). Catalysed by thiamine pyrophosphokinase: GFC29_350.
Dethiobiotin => Biotin. Dethiobiotin + Sulfur donor + 2 S-Adenosyl-L-methionine + 2 e- + 2 H+ <=> Biotin + 2 L-Methionine + 2 5'-Deoxyadenosine (R01078, EC 2.8.1.6). Catalysed by biotin synthase: bioB (GFC29_1050).
3-Aminopropanal => beta-Alanine. 3-Aminopropanal + NAD+ + H2O <=> beta-Alanine + NADH + H+ (R00904, EC 1.2.1.3). Catalysed by aldehyde dehydrogenase (NAD+): GFC29_1205, GFC29_2630.
[Lipoyl-carrier protein E2]-N6-octanoyl-L-lysine => Enzyme N6-(dihydrolipoyl)lysine. [Lipoyl-carrier protein E2]-N6-octanoyl-L-lysine + [Fe-S] cluster scaffold protein carrying a [4Fe-4S]2+ cluster + 2 S-Adenosyl-L-methionine + 2 Reduced [2Fe-2S] ferredoxin + 8 H+ <=> Enzyme N6-(dihydrolipoyl)lysine + [Fe-S] cluster scaffold protein + 2 Hydrogen sulfide + 4 Fe2+ + 2 L-Methionine + 2 5'-Deoxyadenosine + 2 Oxidized [2Fe-2S] ferredoxin (R12423, EC 2.8.1.8). Catalysed by lipoyl synthase: lipA.
D-Ribose 5-phosphate + D-Glyceraldehyde 3-phosphate + L-Glutamine => Pyridoxal phosphate. D-Ribose 5-phosphate + D-Glyceraldehyde 3-phosphate + L-Glutamine <=> Pyridoxal phosphate + L-Glutamate + 3 H2O + Orthophosphate (R10089, EC 4.3.3.6). Catalysed by pyridoxal 5'-phosphate synthase pdxS subunit: GFC29_2761; pyridoxal 5'-phosphate synthase pdxT subunit: pdxT (GFC29_2762).
4-Amino-4-deoxychorismate => 4-Aminobenzoate. 4-Amino-4-deoxychorismate <=> 4-Aminobenzoate + Pyruvate (R05553, EC 4.1.3.38). Catalysed by 4-amino-4-deoxychorismate lyase: GFC29_2830.
Phylloquinone => Phylloquinol. Phylloquinone + NADH + H+ <=> Phylloquinol + NAD+ (R03816, EC 1.6.5.2). Catalysed by NAD(P)H dehydrogenase (quinone): wrbA (GFC29_3447).
Heme => Heme O. Heme + H2O + trans,trans-Farnesyl diphosphate <=> Heme O + Diphosphate (R07411, EC 2.5.1.141). Catalysed by heme o synthase: cyoE (GFC29_263).
Heme O => Heme A. Heme O + H2O + 2 Acceptor <=> Heme A + 2 Reduced acceptor (R07412, EC 1.17.99.9). Catalysed by heme a synthase: ctaA (GFC29_262).
GTP => 7,8-Dihydroneopterin 3'-triphosphate. GTP + H2O <=> 7,8-Dihydroneopterin 3'-triphosphate + Formate (R00424, EC 3.5.4.16). Catalysed by GTP cyclohydrolase IA: folE.
7,8-Dihydroneopterin 3'-triphosphate => 6-Pyruvoyltetrahydropterin. 7,8-Dihydroneopterin 3'-triphosphate <=> 6-Pyruvoyltetrahydropterin + Triphosphate (R04286, EC 4.2.3.12). Catalysed by 6-pyruvoyltetrahydropterin/6-carboxytetrahydropterin synthase: queD (GFC29_172).
4-Methyl-5-(2-phosphooxyethyl)thiazole + 4-Amino-5-hydroxymethyl-2-methylpyrimidine diphosphate => Thiamin monophosphate. 4-Amino-5-hydroxymethyl-2-methylpyrimidine diphosphate + 4-Methyl-5-(2-phosphooxyethyl)thiazole <=> Diphosphate + Thiamin monophosphate (R03223, EC 2.5.1.3). Catalysed by thiamine-phosphate pyrophosphorylase: thiE.
Menaquinone => Menaquinol. Menaquinone + H+ + NADH <=> Menaquinol + NAD+ (R02964, EC 1.6.5.2). Catalysed by NAD(P)H dehydrogenase (quinone): wrbA.
NAD+ => NADP+. ATP + NAD+ <=> ADP + NADP+ (R00104, EC 2.7.1.23). Catalysed by NAD+ kinase: GFC29_2052, GFC29_3649.
Dihydrofolate <=> Folate. Dihydrofolate + NAD+ <=> Folate + NADH + H+ (R02235, EC 1.5.1.3). Catalysed by dihydrofolate reductase: dfrA.
Folate => Tetrahydrofolate. Tetrahydrofolate + 2 NAD+ <=> Folate + 2 NADH + 2 H+ (R00937, EC 1.5.1.3). Catalysed by dihydrofolate reductase: dfrA.
Tetrahydrofolate <=> THF-L-glutamate. ATP + Tetrahydrofolate + L-Glutamate <=> ADP + Orthophosphate + THF-L-glutamate (R00942, EC 6.3.2.17). Catalysed by dihydrofolate synthase / folylpolyglutamate synthase: folC.
Folate => Tetrahydrofolate. Tetrahydrofolate + 2 NADP+ <=> Folate + 2 NADPH + 2 H+ (R00940, EC 1.5.1.3). Catalysed by dihydrofolate reductase: dfrA.
Dihydrofolate <=> Folate. Dihydrofolate + NADP+ <=> Folate + NADPH + H+ (R02236, EC 1.5.1.3). Catalysed by dihydrofolate reductase: dfrA.
UDP-glucuronate <=> UDP-D-galacturonate (R01385, EC 5.1.3.6). Catalysed by UDP-glucuronate 4-epimerase: GFC29_1971.
Thiamine => 5-(2-Hydroxyethyl)-4-methylthiazole + 4-Amino-5-hydroxymethyl-2-methylpyrimidine. Thiamine + H2O <=> 4-Amino-5-hydroxymethyl-2-methylpyrimidine + 5-(2-Hydroxyethyl)-4-methylthiazole + H+ (R02133, EC 3.5.99.2). Catalysed by thiaminase (transcriptional activator TenA): tenA (GFC29_3495).
4-Amino-5-hydroxymethyl-2-methylpyrimidine => 4-Amino-2-methyl-5-(phosphooxymethyl)pyrimidine. ATP + 4-Amino-5-hydroxymethyl-2-methylpyrimidine <=> ADP + 4-Amino-2-methyl-5-(phosphooxymethyl)pyrimidine (R03471, EC 2.7.1.49). Catalysed by hydroxymethylpyrimidine/phosphomethylpyrimidine kinase: thiD.
5-(2-Hydroxyethyl)-4-methylthiazole => 4-Methyl-5-(2-phosphooxyethyl)thiazole. ATP + 5-(2-Hydroxyethyl)-4-methylthiazole <=> ADP + 4-Methyl-5-(2-phosphooxyethyl)thiazole (R04448, EC 2.7.1.50). Catalysed by hydroxyethylthiazole kinase: thiM (GFC29_1137).
Enzyme N6-(dihydrolipoyl)lysine <=> Enzyme N6-(lipoyl)lysine. Enzyme N6-(dihydrolipoyl)lysine + NAD+ <=> Enzyme N6-(lipoyl)lysine + NADH + H+ (R07618, EC 1.8.1.4). Catalysed by dihydrolipoyl dehydrogenase: lpdA (GFC29_1192), lpdA (GFC29_1636), lpdA (GFC29_17), lpdA (GFC29_240).
Pyridoxal <=> Pyridoxal phosphate. ATP + Pyridoxal <=> ADP + Pyridoxal phosphate (R00174, EC 2.7.1.35). Catalysed by pyridoxine kinase: thiD (GFC29_2987).
L-Methionine => S-Adenosyl-L-methionine. Orthophosphate + Diphosphate + S-Adenosyl-L-methionine <=> ATP + L-Methionine + H2O (R00177, EC 2.5.1.6). Catalysed by S-adenosylmethionine synthetase: metK (GFC29_2117).
Nicotinate => Nicotinate D-ribonucleotide. Nicotinate D-ribonucleotide + Diphosphate + ADP + Orthophosphate <=> Nicotinate + 5-Phospho-alpha-D-ribose 1-diphosphate + ATP + H2O + H+ (R01724, EC 6.3.4.21). Catalysed by nicotinate phosphoribosyltransferase: GFC29_2076.
Cob(I)alamin => Cobamide coenzyme. ATP + Cob(I)alamin <=> Triphosphate + Cobamide coenzyme (R01492, EC 2.5.1.17). Catalysed by cob(I)alamin adenosyltransferase: GFC29_1532; cob(I)alamin adenosyltransferase: cobO.
Pyridoxine <=> Pyridoxine phosphate. ATP + Pyridoxine <=> ADP + Pyridoxine phosphate (R01909, EC 2.7.1.35). Catalysed by pyridoxine kinase: thiD.
L-Cysteine => [Enzyme]-S-sulfanylcysteine. [Enzyme]-cysteine + L-Cysteine <=> [Enzyme]-S-sulfanylcysteine + L-Alanine (R07460, EC 2.8.1.7). Catalysed by cysteine desulfurase: GFC29_1845, GFC29_1880, GFC29_2056.
Octanoic acid => [Lipoyl-carrier protein E2]-N6-octanoyl-L-lysine. ATP + Octanoic acid + Lipoyl-carrier protein E2 <=> [Lipoyl-carrier protein E2]-N6-octanoyl-L-lysine + AMP + Diphosphate (R12429, EC 6.3.1.20). Catalysed by lipoate---protein ligase: GFC29_2471.
7,8-Dihydrobiopterin => Tetrahydrobiopterin. Tetrahydrobiopterin + NADP+ <=> 7,8-Dihydrobiopterin + NADPH + H+ (R11765, EC 1.5.1.3). Catalysed by dihydrofolate reductase: dfrA.
THF-polyglutamate <=> THF-polyglutamate. ATP + THF-polyglutamate(n) + L-Glutamate <=> ADP + Orthophosphate + THF-polyglutamate(n+1) (R04241, EC 6.3.2.17). Catalysed by dihydrofolate synthase / folylpolyglutamate synthase: folC.

## Modules complete in this genome
Riboflavin biosynthesis, plants and bacteria, GTP => riboflavin/FMN/FAD (M00125)
Tetrahydrofolate biosynthesis, GTP => THF (M00126)
Adenine ribonucleotide biosynthesis, IMP => ADP,ATP (M00049)
Pyrimidine ribonucleotide biosynthesis, UMP => UDP/UTP,CDP/CTP (M00052)
C1-unit interconversion, prokaryotes (M00140)
NAD biosynthesis, aspartate => quinolinate => NAD (M00115)
Menaquinone biosynthesis, chorismate (+ polyprenyl-PP) => menaquinol (M00116)
Pantothenate biosynthesis, valine/L-aspartate => pantothenate (M00119)
Coenzyme A biosynthesis, pantothenate => CoA (M00120)
Cobalamin biosynthesis, cobyrinate a,c-diamide => cobalamin (M00122)
Siroheme biosynthesis, glutamyl-tRNA => siroheme (M00846)
Lipoic acid biosynthesis, animals and bacteria, octanoyl-ACP => dihydrolipoyl-H => dihydrolipoyl-E2 (M00883)
Molybdenum cofactor biosynthesis, GTP => molybdenum cofactor (M00880)
Heme biosynthesis, bacteria, glutamyl-tRNA => coproporphyrin III => heme (M00926)
Pyridoxal phosphate biosynthesis, R5P + glyceraldehyde-3P + glutamine => pyridoxal-P (M00916)
